blankName (saracardoso/Metabolic_Models): Glycosphingolipid biosynthesis-ganglio series
Organism: Homo sapiens
32 reactions and 24 genes.

- LacCer pool + UDP-N-acetyl-D-galactosamine → GA2 + H+ + UDP in the cytosol. MAR00815 (EC 2.4.1.92), encoded by B4GALNT1.
- GA2 + UDP-galactose → GA1 + H+ + UDP in the cytosol. MAR00816 (EC 2.4.1.62), encoded by B3GALT4.
- CMP-N-acetylneuraminate + GA1 → CMP + GM1b + H+ in the cytosol. MAR00817 (EC 2.4.99.4), encoded by ST3GAL1 or ST3GAL4 or ST3GAL2.
- CMP-N-acetylneuraminate + GM1b → CMP + GD1c + H+ in the cytosol. MAR00822 (EC 2.4.99.-), encoded by ST8SIA5. Closed in the default model.
- CMP-N-acetylneuraminate + GM1b → CMP + GD1a + H+ in the cytosol. MAR00823 (EC 2.4.99.-, 2.4.99.7), encoded by ST6GALNAC5 or ST6GALNAC4 or ST6GALNAC6 or ST6GALNAC3.
- GD1a + H2O → GM1 + N-acetylneuraminate in the cytosol. MAR00838 (EC 3.2.1.18), encoded by NEU2 or NEU3 or NEU4 or NEU1. Closed in the default model.
- GM1 + H2O → galactose + GM2 in the cytosol. MAR00830 (EC 3.2.1.23), encoded by LCT and GLB1L and GLB1 and TMPPE. Closed in the default model.
- GM2 + H2O → GM3 + N-acetylgalactosamine in the cytosol. MAR00828 (EC 3.2.1.52), encoded by HEXB or HEXD or HEXA.
- GM3 + H2O → LacCer pool + N-acetylneuraminate in the cytosol. MAR00825 (EC 3.2.1.18), encoded by NEU2 or NEU3 or NEU4 or NEU1. Closed in the default model.
- CMP-N-acetylneuraminate + LacCer pool → CMP + GM3 + H+ in the cytosol. MAR00824 (EC 2.4.99.9), encoded by ST3GAL5.
- GM3 + UDP-N-acetyl-D-galactosamine → GM2 + H+ + UDP in the cytosol. MAR00827 (EC 2.4.1.92), encoded by B4GALNT1.
- GM2 + UDP-galactose → GM1 + H+ + UDP in the cytosol. MAR00829 (EC 2.4.1.62), encoded by B3GALT4.
- CMP-N-acetylneuraminate + GM1 → CMP + GD1a + H+ in the cytosol. MAR00837 (EC 2.4.99.4), encoded by ST3GAL1 or ST3GAL4 or ST3GAL2.
- CMP-N-acetylneuraminate + GD1a → CMP + GT1a + H+ in the cytosol. MAR00839 (EC 2.4.99.-), encoded by ST8SIA5.
- CMP-N-acetylneuraminate + GT1a → CMP + GQ1b + H+ in the cytosol. MAR00854 (EC 2.4.99.8), encoded by ST8SIA1.
- GQ1b + H2O → GT1b + N-acetylneuraminate in the cytosol. MAR00847 (EC 3.2.1.18), encoded by NEU2 or NEU3 or NEU4 or NEU1. Closed in the default model.
- GT1b + H2O → GD1b + N-acetylneuraminate in the cytosol. MAR00845 (EC 3.2.1.18), encoded by NEU2 or NEU3 or NEU4 or NEU1. Closed in the default model.
- CMP-N-acetylneuraminate + GD1b → CMP + GT1b + H+ in the cytosol. MAR00844 (EC 2.4.99.4), encoded by ST3GAL1 or ST3GAL4 or ST3GAL2.
- CMP-N-acetylneuraminate + GT1b → CMP + GQ1b + H+ in the cytosol. MAR00846 (EC 2.4.99.-), encoded by ST8SIA5. Closed in the default model.
- CMP-N-acetylneuraminate + GT1b → CMP + GQ1balpha + H+ in the cytosol. MAR00848 (EC 2.4.99.-), encoded by ST6GALNAC6.
- CMP-N-acetylneuraminate + GD1a → CMP + GT1b + H+ in the cytosol. MAR00853 (EC 2.4.99.8), encoded by ST8SIA1.
- CMP-N-acetylneuraminate + GM1 → CMP + GD1b + H+ in the cytosol. MAR00852 (EC 2.4.99.8), encoded by ST8SIA1.
- GM2 + H2O → GA2 + N-acetylneuraminate in the cytosol. MAR00850 (EC 3.2.1.18), encoded by NEU2 or NEU3 or NEU4 or NEU1. Closed in the default model.
- GA2 + H2O → LacCer pool + N-acetylgalactosamine in the cytosol. MAR00821 (EC 3.2.1.52), encoded by HEXB or HEXD or HEXA.
- CMP-N-acetylneuraminate + GA2 → CMP + GM2 + H+ in the cytosol. MAR00849 (EC 2.4.99.9), encoded by ST6GALNAC2 or ST3GAL5.
- CMP-N-acetylneuraminate + GM2 → CMP + GD2 + H+ in the cytosol. MAR00851 (EC 2.4.99.8), encoded by ST8SIA1.
- GD2 + UDP-galactose → GD1b + H+ + UDP in the cytosol. MAR00843 (EC 2.4.1.62), encoded by B3GALT4.
- CMP-N-acetylneuraminate + GM3 → CMP + GD3 + H+ in the cytosol. MAR00841 (EC 2.4.99.8), encoded by ST8SIA1.
- GD3 + UDP-N-acetyl-D-galactosamine → GD2 + H+ + UDP in the cytosol. MAR00842 (EC 2.4.1.92), encoded by B4GALNT1. Closed in the default model.
- CMP-N-acetylneuraminate + GD3 → CMP + GT3 + H+ in the cytosol. MAR00855 (EC 2.4.99.8, 2.4.99.-), encoded by ST8SIA5 or ST8SIA1.
- GA1 + H2O → GA2 + galactose in the cytosol. MAR00819 (EC 3.2.1.23), encoded by LCT and GLB1L and GLB1 and TMPPE. Closed in the default model.
- CMP-N-acetylneuraminate + GA1 → CMP + GM1 + H+ in the cytosol. MAR00820 (EC 2.4.99.9), encoded by ST3GAL5.

Genes: B4GALNT1, B3GALT4, ST3GAL1, ST3GAL4, ST3GAL2, LCT, GLB1L, GLB1, TMPPE, ST3GAL5, HEXB, HEXD, HEXA, ST8SIA5, ST6GALNAC5, ST6GALNAC4, ST6GALNAC6, ST6GALNAC3, NEU2, NEU3, NEU4, NEU1, ST8SIA1, ST6GALNAC2